Tryptophan metabolism in Streptococcus agalactiae STIR CD 23
Subsystem of AGORA2 Streptococcus agalactiae STIR CD 23, a genome-scale metabolic model of Streptococcus agalactiae STIR CD 23, version 2.01. It holds 6 reactions and 6 genes.

- 5-hydroxy-L-tryptophan + H+ → CO2 + Serotonin in the cytosol. 5-Hydroxy-L-Tryptophan Decarboxy-Lyase (EC 4.1.1.28), encoded by WP_000019270.1 or SAG0127_RS112705.
- 5-hydroxykynurenine + H+ → 5-Hydroxykynurenamine + CO2 in the cytosol. 5-Hydroxykynurenamine Decarboxy-Lyase (EC 4.1.1.28), encoded by SAG0127_RS112705 or WP_000019270.1.
- 2 Acetyl-CoA ⇌ Acetoacetyl-CoA + CoA in the cytosol. Acetyl Coenzyme A C-Acetyltransferase (EC 2.3.1.9), encoded by SAG0127_RS119700 or (SAG0127_RS119700 or WP_000796107.1).
- 5-(beta-Formylethyl)-4,6-dihydroxypicolinate + H2O + NADP+ ⇌ 5-(beta-Carboxyethyl)-4,6-dihydroxypicolinate + 2 H+ + NADPH in the cytosol. 5-(2-Formylethyl)-4,6-dihydroxypicolinate: NADP+ Oxidoreductase, encoded by SAG0127_RS120140 or WP_000542450.1.
- 5-(beta-Formylethyl)-4,6-dihydroxypicolinate + H2O + NAD+ ⇌ 5-(beta-Carboxyethyl)-4,6-dihydroxypicolinate + 2 H+ + NADH in the cytosol. 5-(2-Formylethyl)-4,6-dihydroxypicolinate: NAD+ Oxidoreductase, encoded by WP_000542450.1 or SAG0127_RS120140.
- H+ + L-tryptophan → CO2 + Tryptamine in the cytosol. L-Tryptophan Decarboxy-Lyase (EC 4.1.1.28), encoded by SAG0127_RS112705 or WP_000019270.1.

Genes: WP_000019270.1, SAG0127_RS112705, SAG0127_RS119700, WP_000796107.1, SAG0127_RS120140, WP_000542450.1